Pathway: Glutathione metabolism - Bacillus subtilis subsp. subtilis AG1839
KEGG pathway bsut00480
Organism: Bacillus subtilis subsp. subtilis AG1839 (Prokaryotes > Bacteria > Bacilli > Bacillus)
Projected from a reference pathway through KEGG orthologs, so not all of it need apply to this organism.
Class: Metabolism > Metabolism of other amino acids

[Reactions]
5-Oxoproline => L-Glutamate. ATP + 5-Oxoproline + 2 H2O <=> ADP + Orthophosphate + L-Glutamate (R00251, EC 3.5.2.9). Catalysed by 5-oxoprolinase (ATP-hydrolysing) subunit A: ycsF (BSUB_00458).
Glutathione => Glutathione disulfide. Hydrogen peroxide + 2 Glutathione <=> Glutathione disulfide + 2 H2O (R00274, EC 1.11.1.9). Catalysed by glutathione peroxidase: bsaA (BSUB_02355).
Glutathione => Cys-Gly + L-Glutamate. Glutathione + H2O <=> Cys-Gly + L-Glutamate (R00494, EC 3.4.19.13). Catalysed by gamma-glutamyltranspeptidase / glutathione hydrolase: ggt (BSUB_01980), ywrD (BSUB_03843).
Cys-Gly => Glycine + L-Cysteine. Cys-Gly + H2O <=> L-Cysteine + Glycine (R00899, EC 3.4.11.1). Catalysed by leucyl aminopeptidase: pepA (BSUB_03423).
Glutathione + L-Amino acid => (5-L-Glutamyl)-L-amino acid + Cys-Gly. Glutathione + L-Amino acid <=> Cys-Gly + (5-L-Glutamyl)-L-amino acid (R01262, EC 2.3.2.2). Catalysed by gamma-glutamyltranspeptidase / glutathione hydrolase: ggt, ywrD.
R-S-Glutathione => R-S-Cysteinylglycine + L-Glutamate. R-S-Glutathione + H2O <=> R-S-Cysteinylglycine + L-Glutamate (R03916, EC 2.3.2.2). Catalysed by gamma-glutamyltranspeptidase / glutathione hydrolase: ggt, ywrD.
R-S-Cysteinylglycine => S-Substituted L-cysteine + Glycine. R-S-Cysteinylglycine + H2O <=> S-Substituted L-cysteine + Glycine (R04951, EC 3.4.11.1). Catalysed by leucyl aminopeptidase: pepA.
NADP+ => NADPH. Isocitrate + NADP+ <=> 2-Oxoglutarate + CO2 + NADPH + H+ (R00267, EC 1.1.1.42). Catalysed by isocitrate dehydrogenase: icd (BSUB_03101).
NADP+ => NADPH. 6-Phospho-D-gluconate + NADP+ <=> D-Ribulose 5-phosphate + CO2 + NADPH + H+ (R01528, EC 1.1.1.44). Catalysed by 6-phosphogluconate dehydrogenase: gndA (BSUB_02559), yqeC (BSUB_02751), gntZ (BSUB_04251).
NADP+ => NADPH. beta-D-Glucose 6-phosphate + NADP+ <=> D-Glucono-1,5-lactone 6-phosphate + NADPH + H+ (R02736, EC 1.1.1.363, 1.1.1.49). Catalysed by glucose-6-phosphate 1-dehydrogenase: zwf (BSUB_02558).
Putrescine => Spermidine. S-Adenosylmethioninamine + Putrescine <=> 5'-Methylthioadenosine + Spermidine (R01920, EC 2.5.1.16). Catalysed by spermidine synthase: speE (BSUB_03985).
Cadaverine => Aminopropylcadaverine. S-Adenosylmethioninamine + Cadaverine <=> 5'-Methylthioadenosine + Aminopropylcadaverine (R08359, EC 2.5.1.16). Catalysed by spermidine synthase: speE.
